One subsystem of Zymomonas mobilis ZM4 (cnapy-org/CNApy-projects), a genome-scale metabolic model of Zymomonas mobilis: 27 reactions and 18 genes.
The model file names no subsystems; reactions are grouped by the subsystem or pathway that their identifiers have in BiGG, VMH, KEGG or MetaCyc, so a group may be only a fragment of its pathway.

reaction | equation | compartment | EC | gene rule | PMID
arginine N-succinyltransferase | L-Arginine; (S)-2-Amino-5-guanidinovaleric acid; L-Arg + Succinyl-CoA; Succinyl coenzyme A -> CoA; Coenzyme A; CoA-SH + H+;Hydron + N2-Succinyl-L-arginine; (2S)-2-(3-Carboxypropanoylamino)-5-(diaminomethylideneamino)pentanoic acid | cytoplasm | 2.3.1.109 | Q5NPS9 | -
N-acetyl-gamma-glutamyl- phosphate reductase | NADPH; TPNH; Reduced nicotinamide adenine dinucleotide phosphate + H+;Hydron + N-Acetyl-L-glutamate 5-phosphate; N-Acetyl-L-glutamyl 5-phosphate <-> NADP+; NADP; Nicotinamide adenine dinucleotide phosphate; beta-Nicotinamide adenine dinucleotide phosphate; TPN; Triphosphopyridine nucleotide; beta-NADP+ + Orthophosphate; Phosphate; Phosphoric acid; Orthophosphoric acid + N-Acetyl-L-glutamate 5-semialdehyde; 2-Acetamido-5-oxopentanoate | cytoplasm | 1.2.1.38 | Q5NPD2 | -
acetylornithine AND N-succinyldiaminopimelate aminotransferase | L-Glutamate; L-Glutamic acid; L-Glutaminic acid; Glutamate + N-Acetyl-L-glutamate 5-semialdehyde; 2-Acetamido-5-oxopentanoate <-> 2-Oxoglutarate; Oxoglutaric acid; 2-Ketoglutaric acid; alpha-Ketoglutaric acid + N-Acetylornithine; N2-Acetyl-L-ornithine | cytoplasm | 2.6.1.11 | Q5NQH2 | -
glutamate N-acetyltransferase | L-Glutamate; L-Glutamic acid; L-Glutaminic acid; Glutamate + N-Acetylornithine; N2-Acetyl-L-ornithine <-> L-Ornithine; (S)-2,5-Diaminovaleric acid; (S)-2,5-Diaminopentanoic acid; (S)-2,5-Diaminopentanoate + N-Acetyl-L-glutamate; N-Acetyl-L-glutamic acid | cytoplasm | 2.3.1.35 | Q5NP13 | -
acetylglutamate kinase | ATP; Adenosine 5'-triphosphate + N-Acetyl-L-glutamate; N-Acetyl-L-glutamic acid -> ADP; Adenosine 5'-diphosphate + N-Acetyl-L-glutamate 5-phosphate; N-Acetyl-L-glutamyl 5-phosphate | cytoplasm | 2.7.2.8 | Q5NME2 | -
ornithine decarboxylase | L-Ornithine; (S)-2,5-Diaminovaleric acid; (S)-2,5-Diaminopentanoic acid; (S)-2,5-Diaminopentanoate + H+;Hydron -> CO2; Carbon dioxide + Putrescine; 1,4-Butanediamine; 1,4-Diaminobutane; Tetramethylenediamine; Butane-1,4-diamine | cytoplasm | 4.1.1.17 | Q5NNR6 | -
ornithine cyclodeaminase | L-Ornithine; (S)-2,5-Diaminovaleric acid; (S)-2,5-Diaminopentanoic acid; (S)-2,5-Diaminopentanoate <-> Ammonia; NH3 + L-Proline; 2-Pyrrolidinecarboxylic acid | cytoplasm | 4.3.1.12 | - | -
pyrroline-5-carboxylate reductase | NADP+; NADP; Nicotinamide adenine dinucleotide phosphate; beta-Nicotinamide adenine dinucleotide phosphate; TPN; Triphosphopyridine nucleotide; beta-NADP+ + L-Proline; 2-Pyrrolidinecarboxylic acid <-> NADPH; TPNH; Reduced nicotinamide adenine dinucleotide phosphate + 2 H+;Hydron + (S)-1-Pyrroline-5-carboxylate; L-1-Pyrroline-5-carboxylate; 1-Pyrroline-5-carboxylate | cytoplasm | 1.5.1.2 | Q5NQR9 or Q5NMY3 | -
pyrroline-5-carboxylate reductase | NAD+; NAD; Nicotinamide adenine dinucleotide; DPN; Diphosphopyridine nucleotide; Nadide; beta-NAD+ + L-Proline; 2-Pyrrolidinecarboxylic acid <-> NADH; DPNH; Reduced nicotinamide adenine dinucleotide + 2 H+;Hydron + (S)-1-Pyrroline-5-carboxylate; L-1-Pyrroline-5-carboxylate; 1-Pyrroline-5-carboxylate | cytoplasm | 1.5.1.2 | Q5NQR9 or Q5NMY3 | -
glutamate-5-semialdehyde dehydrogenase | NADPH; TPNH; Reduced nicotinamide adenine dinucleotide phosphate + H+;Hydron + L-Glutamyl 5-phosphate; L-Glutamate 5-phosphate -> NADP+; NADP; Nicotinamide adenine dinucleotide phosphate; beta-Nicotinamide adenine dinucleotide phosphate; TPN; Triphosphopyridine nucleotide; beta-NADP+ + Orthophosphate; Phosphate; Phosphoric acid; Orthophosphoric acid + L-Glutamate 5-semialdehyde; L-Glutamate gamma-semialdehyde | cytoplasm | 1.2.1.41 | Q5NLX5 | -
ornithine aminotransferase | 2-Oxoglutarate; Oxoglutaric acid; 2-Ketoglutaric acid; alpha-Ketoglutaric acid + L-Ornithine; (S)-2,5-Diaminovaleric acid; (S)-2,5-Diaminopentanoic acid; (S)-2,5-Diaminopentanoate <-> L-Glutamate; L-Glutamic acid; L-Glutaminic acid; Glutamate + L-Glutamate 5-semialdehyde; L-Glutamate gamma-semialdehyde | cytoplasm | 2.6.1.13 | - | -
L-glutamate 5-semialdehyde dehydratase (spontaneous) | L-Glutamate 5-semialdehyde; L-Glutamate gamma-semialdehyde -> H2O;Water + H+;Hydron + (S)-1-Pyrroline-5-carboxylate; L-1-Pyrroline-5-carboxylate; 1-Pyrroline-5-carboxylate | cytoplasm | - | - | -
arginase | H2O;Water + L-Arginine; (S)-2-Amino-5-guanidinovaleric acid; L-Arg -> L-Ornithine; (S)-2,5-Diaminovaleric acid; (S)-2,5-Diaminopentanoic acid; (S)-2,5-Diaminopentanoate + Urea; Carbamide | cytoplasm | 3.5.3.1 | Q5NQE9 | -
ornithine transcarbamylase | L-Ornithine; (S)-2,5-Diaminovaleric acid; (S)-2,5-Diaminopentanoic acid; (S)-2,5-Diaminopentanoate + Carbamoyl phosphate <-> Orthophosphate; Phosphate; Phosphoric acid; Orthophosphoric acid + H+;Hydron + L-Citrulline; 2-Amino-5-ureidovaleric acid; Citrulline | cytoplasm | 2.1.3.3 | Q5NQH1 | -
pyrroline-5-carboxylate reductase | NADH; DPNH; Reduced nicotinamide adenine dinucleotide + 2 H+;Hydron + L-1-Pyrroline-3-hydroxy-5-carboxylate; 3-Hydroxy-L-1-pyrroline-5-carboxylate; (3R,5S)-1-Pyrroline-3-hydroxy-5-carboxylate -> NAD+; NAD; Nicotinamide adenine dinucleotide; DPN; Diphosphopyridine nucleotide; Nadide; beta-NAD+ + Hydroxyproline; L-Hydroxyproline; trans-4-Hydroxy-L-proline | cytoplasm | 1.5.1.2 | Q5NQR9 or Q5NMY3 | -
succinylglutamic semialdehyde dehydrogenase | H2O;Water + NAD+; NAD; Nicotinamide adenine dinucleotide; DPN; Diphosphopyridine nucleotide; Nadide; beta-NAD+ + N-Succinyl-L-glutamate 5-semialdehyde; (2S)-2-(3-Carboxypropanoylamino)-5-oxopentanoic acid -> NADH; DPNH; Reduced nicotinamide adenine dinucleotide + 2 H+;Hydron + N-Succinyl-L-glutamate; (2S)-2-(3-Carboxypropanoylamino)pentanedioic acid | cytoplasm | 1.2.1.71 | Q5NN14 | -
pyrroline-5-carboxylate reductase | NADPH; TPNH; Reduced nicotinamide adenine dinucleotide phosphate + 2 H+;Hydron + L-1-Pyrroline-3-hydroxy-5-carboxylate; 3-Hydroxy-L-1-pyrroline-5-carboxylate; (3R,5S)-1-Pyrroline-3-hydroxy-5-carboxylate -> NADP+; NADP; Nicotinamide adenine dinucleotide phosphate; beta-Nicotinamide adenine dinucleotide phosphate; TPN; Triphosphopyridine nucleotide; beta-NADP+ + Hydroxyproline; L-Hydroxyproline; trans-4-Hydroxy-L-proline | cytoplasm | 1.5.1.2 | Q5NQR9 or Q5NMY3 | -
1-piperideine-2-carboxylate or 1-pyrroline-2-carboxylate reductase [NAD(P)H] | NADP+; NADP; Nicotinamide adenine dinucleotide phosphate; beta-Nicotinamide adenine dinucleotide phosphate; TPN; Triphosphopyridine nucleotide; beta-NADP+ + L-Proline; 2-Pyrrolidinecarboxylic acid <-> NADPH; TPNH; Reduced nicotinamide adenine dinucleotide phosphate + 2 H+;Hydron + 1-Pyrroline-2-carboxylate; 1-Pyrroline-2-carboxylic acid; delta1-Pyrroline 2-carboxylate; 1-Pyrroline 2-carboxylate | cytoplasm | 1.5.1.1 | Q5NL11 | -
1-piperideine-2-carboxylate or 1-pyrroline-2-carboxylate reductase [NAD(P)H] | NAD+; NAD; Nicotinamide adenine dinucleotide; DPN; Diphosphopyridine nucleotide; Nadide; beta-NAD+ + L-Proline; 2-Pyrrolidinecarboxylic acid <-> NADH; DPNH; Reduced nicotinamide adenine dinucleotide + 2 H+;Hydron + 1-Pyrroline-2-carboxylate; 1-Pyrroline-2-carboxylic acid; delta1-Pyrroline 2-carboxylate; 1-Pyrroline 2-carboxylate | cytoplasm | 1.5.1.1 | Q5NL11 | -
succinylarginine dihydrolase | 2 H2O;Water + 2 H+;Hydron + N2-Succinyl-L-arginine; (2S)-2-(3-Carboxypropanoylamino)-5-(diaminomethylideneamino)pentanoic acid -> CO2; Carbon dioxide + 2 Ammonia; NH3 + N2-Succinyl-L-ornithine; (2S)-5-Amino-2-(3-carboxypropanoylamino)pentanoic acid | cytoplasm | 3.5.3.23 | Q5NNB4 | -
succinylornithine transaminase | 2-Oxoglutarate; Oxoglutaric acid; 2-Ketoglutaric acid; alpha-Ketoglutaric acid + N2-Succinyl-L-ornithine; (2S)-5-Amino-2-(3-carboxypropanoylamino)pentanoic acid -> L-Glutamate; L-Glutamic acid; L-Glutaminic acid; Glutamate + N-Succinyl-L-glutamate 5-semialdehyde; (2S)-2-(3-Carboxypropanoylamino)-5-oxopentanoic acid | cytoplasm | 2.6.1.81 | - | -
amino-acid N-acetyltransferase | Acetyl-CoA; Acetyl coenzyme A + L-Glutamate; L-Glutamic acid; L-Glutaminic acid; Glutamate -> CoA; Coenzyme A; CoA-SH + H+;Hydron + N-Acetyl-L-glutamate; N-Acetyl-L-glutamic acid | cytoplasm | 2.3.1.1 | Q5NP13 | -
N-carbamoylputrescine amidase | H2O;Water + 2 H+;Hydron + N-Carbamoylputrescine -> CO2; Carbon dioxide + Ammonia; NH3 + Putrescine; 1,4-Butanediamine; 1,4-Diaminobutane; Tetramethylenediamine; Butane-1,4-diamine | cytoplasm | 3.5.1.53 | H2VFM5 | -
glutamate 5-kinase | ATP; Adenosine 5'-triphosphate + L-Glutamate; L-Glutamic acid; L-Glutaminic acid; Glutamate -> ADP; Adenosine 5'-diphosphate + L-Glutamyl 5-phosphate; L-Glutamate 5-phosphate | cytoplasm | 2.7.2.11 | Q5NR24 | -
succinylglutamate desuccinylase | H2O;Water + N-Succinyl-L-glutamate; (2S)-2-(3-Carboxypropanoylamino)pentanedioic acid -> L-Glutamate; L-Glutamic acid; L-Glutaminic acid; Glutamate + Succinate; Succinic acid; Butanedionic acid; Ethylenesuccinic acid | cytoplasm | 3.5.1.96 | - | -
agmatine deiminase | H2O;Water + Agmatine; (4-Aminobutyl) guanidine -> Ammonia; NH3 + N-Carbamoylputrescine | cytoplasm | 3.5.3.12 | H2VFM9 | -
aspartate aminotransferase | 2-Oxoglutarate; Oxoglutaric acid; 2-Ketoglutaric acid; alpha-Ketoglutaric acid + L-erythro-4-Hydroxyglutamate -> L-Glutamate; L-Glutamic acid; L-Glutaminic acid; Glutamate + H+;Hydron + 4-Hydroxy-2-oxoglutarate; 4-Hydroxy-2-oxoglutaric acid | cytoplasm | 2.6.1.1 | Q5NQN8 | -

Subsystem: Arginine and proline metabolism